One subsystem of Path2Models BMID000000141507, a genome-scale metabolic model of Sulfolobus islandicus (strain M.16.4 / Kamchatka #3): 1 reaction and 14 genes.
The model assigns no subsystems; reactions are grouped by the KEGG pathway of their KEGG reaction, so a group may be only a fragment of its pathway. Arrows are two-way because the pipeline did not curate directions.

1. R08034, EC 1.12.7.2, 1.12.99.6, 1.2.7.1, 1.2.7.4, 1.2.99.2, 2.1.1.245
   2,4-Diamino-6-nitrotoluene <-> 2,4-Diamino-6-hydroxylaminotoluene  (intracellular)
   Genes: M164_RS01795 or M164_RS01800 or M164_RS01930 or M164_RS01935 or M164_RS01940 or M164_RS01945 or M164_RS12735 or M164_RS12740 or M164_RS12745 or porB or M164_RS01805 or cutC or cutB or cutA or cutC or cutB

Subsystem: Nitrotoluene degradation